# De Novo Triacylglycerol Biosynthesis TG(a-25:0/i-19:0/14:0) (SMP0039464, PW040368)

Organism: Homo sapiens
Category: Metabolic

## Summary
A triglyceride (TG, triacylglycerol, TAG, or triacylglyceride) is an ester derived from glycerol and three fatty acids. Triglycerides are the main constituents of body fat in humans and other animals, as well as vegetable fat. They are also present in the blood to enable the bidirectional transference of adipose fat and blood glucose from the liver, and are a major component of human skin oils. (Wikipedia) De novo biosynthesis of triglycerides is also known as the phosphatidic acid pathway, and it is mainly associated with the liver and adipose tissue. All membrane-localized enzymes are coloured dark green in the image. First, dihydroxyacetone phosphate (or glycerone phosphate) from glycolysis is used by the cytosolic enzyme glycerol-3-phosphate dehydrogenase [NAD(+)] to synthesize sn-glycerol 3-phosphate. Second, the mitochondrial outer membrane enzyme glycerol-3-phosphate acyltransferase esterifies an acyl-group to the sn-1 position of sn-glycerol 3-phosphate to form 1-acyl-sn-glycerol 3-phosphate (lysophosphatidic acid or LPA). The next three steps are localized to the endoplasmic reticulum membrane. The enzyme 1-acyl-sn-glycerol-3-phosphate acyltransferase converts LPA into phosphatidic acid (1,2-diacyl-sn-glycerol 3-phosphate) by esterifying an acyl-group to the sn-2 position of the glycerol backbone. Next, magnesium-dependent phosphatidate phosphatase catalyzes the conversion of phosphatidic acid into diacylglycerol. Last, the enzyme diacylglycerol O-acyltransferase synthesizes triacylglycerol from diacylglycerol and a fatty acyl-CoA.

## Reactions and transport
1. NADH + Dihydroxyacetone phosphate + Hydrogen Ion => NAD + Glycerol 3-phosphate; enzyme: Glycerol-3-phosphate dehydrogenase [NAD(+)], cytoplasmic (GPD1)
2. Anteisopentacosanoyl-CoA + Glycerol 3-phosphate => Coenzyme A + LPA(a-25:0/0:0); enzyme: Glycerol-3-phosphate acyltransferase 1, mitochondrial (GPAM)
3. LPA(a-25:0/0:0) + Isononadecanoyl-CoA => Coenzyme A + PA(a-25:0/i-19:0); enzyme: 1-acyl-sn-glycerol-3-phosphate acyltransferase alpha (AGPAT1)
4. Water + PA(a-25:0/i-19:0) => DG(a-25:0/i-19:0/0:0) + Phosphate; enzyme: Phosphatidate phosphatase LPIN1 (LPIN1)
5. Tetradecanoyl-CoA + DG(a-25:0/i-19:0/0:0) => Coenzyme A + TG(a-25:0/i-19:0/14:0); enzyme: Diacylglycerol O-acyltransferase 1 (DGAT1)

## Linked pathways
Glycolysis via Dihydroxyacetone phosphate

## Proteins
Glycerol-3-phosphate acyltransferase 1, mitochondrial (GPAM, Q9HCL2); Glycerol-3-phosphate dehydrogenase [NAD(+)], cytoplasmic (GPD1, P21695); 1-acyl-sn-glycerol-3-phosphate acyltransferase alpha (AGPAT1, Q99943); Diacylglycerol O-acyltransferase 1 (DGAT1, O75907); Phosphatidate phosphatase LPIN1 (LPIN1, Q14693)

## Metabolites
Anteisopentacosanoyl-CoA; Coenzyme A; DG(a-25:0/i-19:0/0:0); Dihydroxyacetone phosphate; Glycerol 3-phosphate; Hydrogen Ion; Isononadecanoyl-CoA; LPA(a-25:0/0:0); NAD; NADH; PA(a-25:0/i-19:0); Phosphate; TG(a-25:0/i-19:0/14:0); Tetradecanoyl-CoA; Water

## References
PMID 18238778, PMID 21873652, PMID 16214399, PMID 8944226, PMID 24549054, PMID 7772607, PMID 14702039, PMID 17974005